output (mishakula-group/BioEMMA_article): naphthalene degradation (aerobic)
Organism: an organism or community that the file does not name
16 reactions and 9 genes.

reaction | equation | compartment | EC | gene rule | PMID
rxn02107_c0: salicylaldehyde:NAD+ oxidoreductase | H2O + NAD + Salicylaldehyde ⇌ 2 H+ + NADH + SALC | cytosol | 1.2.1.65 | GJPNBCKF_00715 or GJPNBCKF_02933 or GJPNBCKF_03039 or GJPNBCKF_03333 or GJPNBCKF_03409 or GJPNBCKF_03979 or GJPNBCKF_04011 or GJPNBCKF_04182 | -
rxn02124_c0: naphthalene,NADH:oxygen oxidoreductase (1,2-hydroxylating) | H+ + O2 + NADH + Naphthalene → NAD + trans-1,2-Dihydronaphthalene-1,2-diol | cytosol | 1.14.12.12 | GJPNBCKF_01257 | -
rxn02125_c0: naphthalene,NADH:oxygen oxidoreductase (1,2-hydroxylating) | H+ + O2 + NADH + Naphthalene → NAD + cis-1,2-Dihydronaphthalene-1,2-diol | cytosol | 1.14.12.12 | GJPNBCKF_01257 | -
rxn03725_c0: rxn03725 | O2 + 2 Ethylenzene → 2 1-Phenylethanol | cytosol | 1.14.12.12 | GJPNBCKF_01257 | -
rxn03726_c0: rxn03726 | H+ + O2 + NADH + 1-Phenylethanol → 2 H2O + NAD + Acetophenone | cytosol | 1.14.12.12 | GJPNBCKF_01257 | -
rxn03727_c0: rxn03727 | O2 + 2 Acetophenone → 2 2-Hydroxyacetophenone | cytosol | 1.14.12.12 | GJPNBCKF_01257 | -
rxn04718_c0: naphthalene,NADH:oxygen oxidoreductase (1,2-hydroxylating) | H+ + O2 + NADH + 1-Methylnaphthalene → NAD + cis-1,2-Dihydroxy-1,2-dihydro-8-methylnaphthalene | cytosol | 1.14.12.12 | GJPNBCKF_01257 | -
rxn04739_c0: naphthalene,NADH:oxygen oxidoreductase (1,2-hydroxylating) | H+ + O2 + NADH + (2-Naphthyl)methanol → NAD + cis-1,2-Dihydroxy-1,2-dihydro-7-hydroxymethylnaphthalene | cytosol | 1.14.12.12 | GJPNBCKF_01257 | -
rxn04746_c0: naphthalene,NADH:oxygen oxidoreductase (1,2-hydroxylating) | H+ + O2 + NADH + 2-Methylnaphthalene → NAD + cis-1,2-Dihydroxy-1,2-dihydro-7-methylnaphthalene | cytosol | 1.14.12.12 | GJPNBCKF_01257 | -
rxn06913_c0: rxn06913 | O2 + 2 Ethylenzene → 2 (S)-1-Phenylethanol | cytosol | 1.14.12.12 | GJPNBCKF_01257 | -
rxn11657_c0: rxn11657 | H+ + O2 + NADH + (S)-1-Phenylethanol → 2 H2O + NAD + Acetophenone | cytosol | 1.14.12.12 | GJPNBCKF_01257 | -
rxn07518_c0: anthracene,NADH:oxygen oxidoreductase (1,2-hydroxylating) | H+ + O2 + NADH + Anthracene → NAD + cis-1,2-Anthracenediol | cytosol | 1.14.12.12 | GJPNBCKF_01257 | -
rxn11654_c0: fluorene,NADH:oxygen oxidoreductase | H+ + O2 + NADH + Fluorene → H2O + NAD + 9-Fluorenol | cytosol | 1.14.12.12 | GJPNBCKF_01257 | -
rxn11655_c0: rxn11655 | H+ + O2 + NADH + Fluorene → NAD + (+)-(1R,2S)-cis-3,4-Dihydroxy-3,4-dihyd | cytosol | 1.14.12.12 | GJPNBCKF_01257 | -
rxn11656_c0: rxn11656 | H+ + O2 + NADH + Ethylenzene → H2O + NAD + (S)-1-Phenylethanol | cytosol | 1.14.12.12 | GJPNBCKF_01257 | -
rxn16021_c0: R09159 | H+ + O2 + NADH + Benzpyrene → NAD + Benzo[a]pyrene-cis-9,10-dihydrodiol | cytosol | 1.14.12.12 | GJPNBCKF_01257 | -

Genes: GJPNBCKF_00715, GJPNBCKF_02933, GJPNBCKF_03039, GJPNBCKF_03333, GJPNBCKF_03409, GJPNBCKF_03979, GJPNBCKF_04011, GJPNBCKF_04182, GJPNBCKF_01257